Metabolite Repair in an organism or community that the file does not name
Subsystem of SRR9220374.asm1 (Gibbons-Lab/2021_microbiome_course_data), a genome-scale metabolic model of an organism or community that the file does not name. It holds 8 reactions and 2 genes.
The model file names no subsystems; reactions are grouped by the subsystem or pathway that their identifiers have in BiGG, VMH, KEGG or MetaCyc, so a group may be only a fragment of its pathway.

1. NADH hydratase (NADHHR)
   H2O + NADH => (R)-NADHX  (cytosol)
   Genes: k141_70_281 (can also be spontaneous)

2. NADHX epimerase (NADHXE)
   Adenosine 5'-(3-{5-[(2S)-5-carbamoyl-2-hydroxy-3,4-dihydropyridin-1-yl]-5-deoxy-?-D-ribofuranosyl} dihydrogen diphosphate) <=> (R)-NADHX  (cytosol)
   Genes: k141_66_2

3. NADH hydratase (NADHHS)
   H2O + NADH => Adenosine 5'-(3-{5-[(2S)-5-carbamoyl-2-hydroxy-3,4-dihydropyridin-1-yl]-5-deoxy-?-D-ribofuranosyl} dihydrogen diphosphate)  (cytosol)
   Genes: k141_70_281 (can also be spontaneous)

4. NADHX dehydratase (NADHXD)
   ADP + Adenosine 5'-(3-{5-[(2S)-5-carbamoyl-2-hydroxy-3,4-dihydropyridin-1-yl]-5-deoxy-?-D-ribofuranosyl} dihydrogen diphosphate) => AMP + H+ + NADH + Phosphate  (cytosol)
   Genes: k141_66_2

5. NADPH hydratase (NADPHHR)
   H2O + NADPH => (R)-NADPHX  (cytosol)
   Genes: k141_70_281 (can also be spontaneous)

6. NADPHX epimerase (NADPHXE)
   (R)-NADPHX <=> (S)-NADPHX  (cytosol)
   Genes: k141_66_2

7. NADPHX dehydratase (NADPHXD)
   ADP + (S)-NADPHX => AMP + H+ + NADPH + Phosphate  (cytosol)
   Genes: k141_66_2

8. NADPH hydratase (NADPHHS)
   H2O + NADPH => (S)-NADPHX  (cytosol)
   Genes: k141_70_281 (can also be spontaneous)

Genes: k141_70_281, k141_66_2